Pyruvate metabolism in Enterococcus faecalis DENG1
Subsystem of 1287066.3 (emmamglass/PATHGENN), a genome-scale metabolic model of Enterococcus faecalis DENG1. It holds 12 reactions and 23 genes.
The model file names no subsystems; reactions are grouped by the subsystem or pathway that their identifiers have in BiGG, VMH, KEGG or MetaCyc, so a group may be only a fragment of its pathway.
The model names genes by KEGG entries, such as myg:ASO20_01050. These are probably homologs, not this organism's own genes.

- (R)-S-Lactoylglutathione + H2O <=> GSH + D-Lactate + H+ in the cytosol. Glyoxalase Ii (EC 3.1.2.6), encoded by myg:ASO20_01050 or crn:CAR_c00380 or efa:EF2432 or phx:KGNDJEFE_00345 or nmg:Nmag_0463 or bcb:BCB4264_A4375.
- (R)-S-Lactoylglutathione <=> GSH + 2-Oxopropanal in the cytosol. (R)-S-Lactoylglutathione methylglyoxal-lyase (isomerizing) (EC 4.4.1.5), encoded by efs:EFS1_0589 or min:Minf_1837 or efl:EF62_1590 or xfu:XFF4834R_chr33400 or efi:OG1RF_11568.
- D-Lactaldehyde + NAD <=> 2-Oxopropanal + NADH + H+ in the cytosol. D-Lactaldehyde Dehydrogenase (EC 1.1.1.21, 1.1.1.78, 1.1.1.79), encoded by baci:B1NLA3E_11100.
- H2O + 2-Oxopropanal => H+ + D-Lactate in the cytosol. (R)-Lactate Hydro-Lyase (EC 4.2.1.130), encoded by amyc:CU254_23335.
- Acetylphosphate + H2O => Acetate + Phosphate + H+ in the cytosol. Acylphosphatase (EC 3.6.1.7), encoded by efd:EFD32_2022.
- ATP + Acetate => Acetyl adenylate + PPi in the cytosol. ATP:acetate adenylyltransferase (EC 6.2.1.1), encoded by msv:Mesil_1587 or llm:llmg_0627.
- CoA + Acetyl adenylate <=> AMP + Acetyl-CoA + H+ in the cytosol. Acetyl Adenylate:Coa Acetyltransferase (EC 6.2.1.1), encoded by msv:Mesil_1587 or llm:llmg_0627.
- CoA + Pyruvate <=> Acetyl-CoA + Formate in the cytosol. Pyruvate Formate Lyase (EC 2.3.1.54), encoded by efa:EF1613.
- Oxaloacetate + H+ => CO2 + Pyruvate in the cytosol. Oxaloacetate Carboxy-Lyase (Pyruvate-Forming) (EC 1.1.1.38, 1.1.1.40, 4.1.1.112), encoded by mec:Q7C_232 or efa:EF3317.
- L-Malate + NAD <=> NADH + CO2 + Pyruvate in the cytosol. 'malic' enzyme (EC 1.1.1.38, 1.1.1.39), encoded by efl:EF62_0375 or efn:DENG_01350.
- NTP + Pyruvate <=> NDP + Phosphoenolpyruvate + H+ in the cytosol. NTP:pyruvate O2-phosphotransferase (EC 2.7.1.40), encoded by efl:EF62_1484.
- ATP + Phosphate + Pyruvate => PPi + AMP + Phosphoenolpyruvate + 2 H+ in the cytosol. Ppdk (EC 2.7.9.1), encoded by efn:DENG_01158.

Genes: myg:ASO20_01050, crn:CAR_c00380, efa:EF2432, phx:KGNDJEFE_00345, nmg:Nmag_0463, bcb:BCB4264_A4375, efd:EFD32_2022, baci:B1NLA3E_11100, amyc:CU254_23335, mec:Q7C_232, efa:EF3317, efa:EF1613, efs:EFS1_0589, min:Minf_1837, efl:EF62_1590, xfu:XFF4834R_chr33400, efi:OG1RF_11568, msv:Mesil_1587, llm:llmg_0627, efl:EF62_0375, efn:DENG_01350, efl:EF62_1484, efn:DENG_01158